A KEGG organism pathway
Organism: Arthrobacter polaris (Prokaryotes > Bacteria > Actinomycetota > Arthrobacter)
Derived from the reference map by orthology, which does not show that the pathway is active here.
Only part of this genome's gene assignments is listed here. (part 5 of 6)

Further reactions:
Glyoxylate <=> Glycolate. Glycolate + Acceptor <=> Glyoxylate + Reduced acceptor (R00476, EC 1.1.99.14). Catalysed by glycolate dehydrogenase FAD-linked subunit: J0916_16915.
Pyridoxine <=> Pyridoxine phosphate. ATP + Pyridoxine <=> ADP + Pyridoxine phosphate (R01909, EC 2.7.1.35). Catalysed by pyridoxine kinase: J0916_14045.
Hydroxypyruvate <=> 2-Hydroxy-3-oxopropanoate (R01394, EC 5.3.1.22). Catalysed by hydroxypyruvate isomerase: J0916_00940.
Glycine <=> L-Threonine. L-Threonine <=> Glycine + Acetaldehyde (R00751, EC 4.1.2.48). Catalysed by threonine aldolase: J0916_04955.
L-Threonine <=> L-2-Amino-3-oxobutanoic acid. L-Threonine + NAD+ <=> L-2-Amino-3-oxobutanoic acid + NADH + H+ (R01465, EC 1.1.1.103). Catalysed by threonine 3-dehydrogenase: tdh (J0916_03030).
Acetate <=> Acetyl adenylate. ATP + Acetate <=> Diphosphate + Acetyl adenylate (R00316, EC 6.2.1.1). Catalysed by acetyl-CoA synthetase: J0916_09935, J0916_13790, acs.
Acetyl adenylate <=> Acetyl-CoA. Acetyl adenylate + CoA <=> AMP + Acetyl-CoA (R00236, EC 6.2.1.1). Catalysed by acetyl-CoA synthetase: J0916_09935, J0916_13790, acs.
Acetaldehyde <=> Acetate. Acetaldehyde + NAD+ + H2O <=> Acetate + NADH + H+ (R00710, EC 1.2.1.3). Catalysed by aldehyde dehydrogenase (NAD+): J0916_01090, J0916_07875, J0916_16665.
Pyruvate <=> Acetyl-CoA. Pyruvate + CoA + NAD+ <=> Acetyl-CoA + CO2 + NADH + H+ (R00209, EC 1.2.1.104). Catalysed by pyruvate dehydrogenase E1 component subunit alpha: pdhA (J0916_12835); pyruvate dehydrogenase E1 component subunit beta: J0916_12830; pyruvate dehydrogenase E1 component: aceE (J0916_00975), aceE (J0916_08530); dihydrolipoyl dehydrogenase: lpdA; pyruvate dehydrogenase E2 component (dihydrolipoyllysine-residue acetyltransferase): sucB (J0916_00915), J0916_12820.
L-Cysteate <=> 3-Sulfopyruvate. L-Cysteate + 2-Oxoglutarate <=> 3-Sulfopyruvate + L-Glutamate (R02433, EC 2.6.1.1). Catalysed by aspartate aminotransferase: J0916_12340.
D-Alanine <=> D-Alanyl-D-alanine. ATP + 2 D-Alanine <=> ADP + Orthophosphate + D-Alanyl-D-alanine (R01150, EC 6.3.2.4). Catalysed by D-alanine-D-alanine ligase: J0916_09040.
Pyruvate <=> Mercaptopyruvate. Mercaptopyruvate + Thioredoxin <=> Hydrogen sulfide + Pyruvate + Thioredoxin disulfide (R03105, EC 2.8.1.2). Catalysed by thiosulfate/3-mercaptopyruvate sulfurtransferase: J0916_04995, J0916_09770.
L-Cysteine <=> D-Cysteine (R00903, EC 5.1.1.10). Catalysed by amino-acid racemase: J0916_01555.
Pyruvate <=> Acetate. Pyruvate + Ubiquinone + H2O <=> Acetate + Ubiquinol + CO2 (R03145, EC 1.2.5.1). Catalysed by pyruvate dehydrogenase (quinone): J0916_05600.
3-Sulfinylpyruvate <=> 3-Sulfino-L-alanine. 3-Sulfino-L-alanine + 2-Oxoglutarate <=> 3-Sulfinylpyruvate + L-Glutamate (R02619, EC 2.6.1.1). Catalysed by aspartate aminotransferase: J0916_12340.
L-Cysteine + [Enzyme]-cysteine <=> [Enzyme]-S-sulfanylcysteine. [Enzyme]-cysteine + L-Cysteine <=> [Enzyme]-S-sulfanylcysteine + L-Alanine (R07460, EC 2.8.1.7). Catalysed by cysteine desulfurase: J0916_09375, J0916_10300.
3-Sulfino-L-alanine <=> Hypotaurine. 3-Sulfino-L-alanine <=> Hypotaurine + CO2 (R02466, EC 4.1.1.15). Catalysed by glutamate decarboxylase: J0916_08340.
Taurine <=> L-Cysteate. L-Cysteate <=> Taurine + CO2 (R01682, EC 4.1.1.15). Catalysed by glutamate decarboxylase: J0916_08340.
Taurine <=> Sulfoacetaldehyde. Taurine + 2-Oxoglutarate <=> Sulfoacetaldehyde + L-Glutamate (R01684, EC 2.6.1.55). Catalysed by taurine---2-oxoglutarate transaminase: J0916_07200.
Mercaptopyruvate <=> L-Cysteine. L-Cysteine + 2-Oxoglutarate <=> Mercaptopyruvate + Glutamate (R00896, EC 2.6.1.1). Catalysed by aspartate aminotransferase: J0916_12340.
Phosphoenolpyruvate <=> Pyruvate. Nucleoside triphosphate + Pyruvate <=> NDP + Phosphoenolpyruvate (R02320, EC 2.7.1.40). Catalysed by pyruvate kinase: pyk.
Oxaloacetate <=> L-Aspartate. L-Aspartate + H2O + Oxygen <=> Oxaloacetate + Ammonia + Hydrogen peroxide (R00357, EC 1.4.3.16). Catalysed by L-aspartate oxidase: nadB.
Glyoxylate <=> Glycolate. Glycolate + NAD+ <=> Glyoxylate + NADH + H+ (R00717, EC 1.1.1.26). Catalysed by glyoxylate reductase: J0916_13530.
2-Oxoglutarate <=> Succinyl-CoA. 2-Oxoglutarate + CoA + NAD+ <=> Succinyl-CoA + CO2 + NADH + H+ (R08549, EC 1.2.1.105). Catalysed by dihydrolipoyl dehydrogenase: lpdA; multifunctional 2-oxoglutarate metabolism enzyme: J0916_09875.
D-Glutamate <=> D-Glutamine. D-Glutamine + H2O <=> D-Glutamate + Ammonia (R01579, EC 3.5.1.2). Catalysed by glutaminase: J0916_04685; phosphoribosylformylglycinamidine synthase subunit PurQ / glutaminase: purQ.
L-Glutamine <=> D-Glutamine (R00579, EC 5.1.1.10). Catalysed by amino-acid racemase: J0916_01555.
Succinate semialdehyde <=> 2,4-Dihydroxyhept-2-enedioate. Succinate semialdehyde + Pyruvate <=> 2,4-Dihydroxyhept-2-enedioate (R01647, EC 4.1.2.52). Catalysed by 4-hydroxy-2-oxoheptanedioate aldolase: J0916_16240.
2-Methylpropanoyl-CoA <=> 2-Methylprop-2-enoyl-CoA. 2-Methylpropanoyl-CoA + Acceptor <=> 2-Methylprop-2-enoyl-CoA + Reduced acceptor (R02661, EC 1.3.8.5, 1.3.8.7). Catalysed by acyl-CoA dehydrogenase: J0916_02880, J0916_10685, J0916_16215; short-chain 2-methylacyl-CoA dehydrogenase: J0916_03535.
(S)-3-Hydroxyisobutyrate <=> (S)-Methylmalonate semialdehyde. (S)-3-Hydroxyisobutyrate + NAD+ <=> (S)-Methylmalonate semialdehyde + NADH + H+ (R05066, EC 1.1.1.31). Catalysed by 3-hydroxyisobutyrate dehydrogenase: mmsB (J0916_10625).
(S)-Methylmalonate semialdehyde <=> Propanoyl-CoA. (S)-Methylmalonate semialdehyde + CoA + NAD+ <=> Propanoyl-CoA + CO2 + NADH + H+ (R00935, EC 1.2.1.27). Catalysed by malonate-semialdehyde dehydrogenase (acetylating) / methylmalonate-semialdehyde dehydrogenase: J0916_07205.
(S)-Methylmalonate semialdehyde <=> Methylmalonate. (S)-Methylmalonate semialdehyde + NAD+ + H2O <=> Methylmalonate + NADH + H+ (R03869, EC 1.2.1.3). Catalysed by aldehyde dehydrogenase (NAD+): J0916_01090, J0916_07875, J0916_16665.
(S)-Methylmalonate semialdehyde <=> L-3-Aminoisobutanoate. L-3-Aminoisobutanoate + 2-Oxoglutarate <=> (S)-Methylmalonate semialdehyde + L-Glutamate (R04188, EC 2.6.1.22). Catalysed by 4-aminobutyrate aminotransferase / (S)-3-amino-2-methylpropionate transaminase / 5-aminovalerate transaminase: J0916_08295, gabT.
2-Methylpropanoyl-CoA <=> [Dihydrolipoyllysine-residue (2-methylpropanoyl)transferase] S-(2-methylpropanoyl)dihydrolipoyllysine. 2-Methylpropanoyl-CoA + Enzyme N6-(dihydrolipoyl)lysine <=> CoA + [Dihydrolipoyllysine-residue (2-methylpropanoyl)transferase] S-(2-methylpropanoyl)dihydrolipoyllysine (R02662, EC 2.3.1.168). Catalysed by 2-oxoisovalerate dehydrogenase E2 component (dihydrolipoyl transacylase): J0916_03515, J0916_12950, J0916_15250.
D-Phenylalanine <=> Phenylpyruvate. D-Phenylalanine + H2O + Quinone <=> Phenylpyruvate + Ammonia + Hydroquinone (R01374, EC 1.4.5.1). Catalysed by D-amino-acid dehydrogenase: J0916_16050.
Mandelonitrile <=> Prunasin. Prunasin + H2O <=> Mandelonitrile + D-Glucose (R02558, EC 3.2.1.21). Catalysed by beta-glucosidase: J0916_09710.
Prunasin <=> Amygdalin. Prunasin + D-Glucose <=> Amygdalin + H2O (R02985, EC 3.2.1.21). Catalysed by beta-glucosidase: J0916_09710.
Quercetin <=> Isoquercitrin. Isoquercitrin + H2O <=> Quercetin + beta-D-Glucose (R13065, EC 3.2.1.21). Catalysed by beta-glucosidase: J0916_09710.
Itaconate <=> Itaconyl-CoA. ATP + Itaconate + CoA <=> ADP + Orthophosphate + Itaconyl-CoA (R02404, EC 6.2.1.5). Catalysed by succinyl-CoA synthetase alpha subunit: sucD; succinyl-CoA synthetase beta subunit: sucC.
D-Fructose 6-phosphate <=> D-Fructose 1,6-bisphosphate. Diphosphate + D-Fructose 6-phosphate <=> Orthophosphate + D-Fructose 1,6-bisphosphate (R00764, EC 2.7.1.90). Catalysed by ATP-dependent phosphofructokinase / diphosphate-dependent phosphofructokinase: J0916_12365.
GTP <=> Guanosine 3'-diphosphate 5'-triphosphate. ATP + GTP <=> AMP + Guanosine 3'-diphosphate 5'-triphosphate (R00429, EC 2.7.6.5). Catalysed by GTP diphosphokinase / guanosine-3',5'-bis(diphosphate) 3'-diphosphatase: J0916_07700.
Guanosine 3'-diphosphate 5'-triphosphate <=> Guanosine 3',5'-bis(diphosphate). Guanosine 3'-diphosphate 5'-triphosphate + H2O <=> Guanosine 3',5'-bis(diphosphate) + Orthophosphate (R03409, EC 3.6.1.11, 3.6.1.40). Catalysed by exopolyphosphatase / guanosine-5'-triphosphate,3'-diphosphate pyrophosphatase: J0916_02070, J0916_15990.
Guanosine 3',5'-bis(diphosphate) <=> GDP. Guanosine 3',5'-bis(diphosphate) + H2O <=> GDP + Diphosphate (R00336, EC 3.1.7.2). Catalysed by GTP diphosphokinase / guanosine-3',5'-bis(diphosphate) 3'-diphosphatase: J0916_07700.
GDP <=> GTP. GTP + Pyruvate <=> GDP + Phosphoenolpyruvate (R00430, EC 2.7.1.40). Catalysed by pyruvate kinase: pyk.
GTP <=> 3',5'-Cyclic GMP. GTP <=> 3',5'-Cyclic GMP + Diphosphate (R00434, EC 4.6.1.1). Catalysed by adenylate cyclase: J0916_02935.
Guanine <=> GMP. GMP + Diphosphate <=> Guanine + 5-Phospho-alpha-D-ribose 1-diphosphate (R01229, EC 2.4.2.8). Catalysed by hypoxanthine phosphoribosyltransferase: hpt (J0916_14220).
Xanthine <=> Xanthosine 5'-phosphate. Xanthosine 5'-phosphate + Diphosphate <=> Xanthine + 5-Phospho-alpha-D-ribose 1-diphosphate (R02142, EC 2.4.2.8). Catalysed by hypoxanthine phosphoribosyltransferase: hpt.
Xanthosine 5'-phosphate <=> Xanthosine. Xanthosine 5'-phosphate + H2O <=> Xanthosine + Orthophosphate (R02719, EC 3.1.3.5). Catalysed by 5'-nucleotidase: J0916_13770.
Xanthosine <=> Xanthine. Xanthosine + Orthophosphate <=> Xanthine + alpha-D-Ribose 1-phosphate (R02297, EC 2.4.2.1). Catalysed by purine-nucleoside phosphorylase: J0916_02650.
dGTP <=> dGMP. dGTP + H2O <=> dGMP + Diphosphate (R01855, EC 3.6.1.-). Catalysed by XTP/dITP diphosphohydrolase: rdgB (J0916_09465).
dGTP <=> Deoxyguanosine. dGTP + H2O <=> Deoxyguanosine + Triphosphate (R01856, EC 3.1.5.1). Catalysed by dGTPase: J0916_03335.
Deoxyguanosine <=> dGMP. dGMP + H2O <=> Deoxyguanosine + Orthophosphate (R01968, EC 3.1.3.5). Catalysed by 5'-nucleotidase: J0916_13770.
Deoxyguanosine <=> Guanine. Deoxyguanosine + Orthophosphate <=> Guanine + 2-Deoxy-D-ribose 1-phosphate (R01969, EC 2.4.2.1). Catalysed by purine-nucleoside phosphorylase: J0916_02650.
Dihydrofolate <=> Folate. Dihydrofolate + NAD+ <=> Folate + NADH + H+ (R02235, EC 1.5.1.3). Catalysed by dihydrofolate reductase: J0916_12425.
Folate <=> Tetrahydrofolate. Tetrahydrofolate + 2 NAD+ <=> Folate + 2 NADH + 2 H+ (R00937, EC 1.5.1.3). Catalysed by dihydrofolate reductase: J0916_12425.
Tetrahydrofolate <=> 10-Formyltetrahydrofolate. 10-Formyltetrahydrofolate + H2O <=> Formate + Tetrahydrofolate (R00944, EC 3.5.1.10). Catalysed by formyltetrahydrofolate deformylase: purU (J0916_01915).
Tetrahydrofolate <=> 10-Formyltetrahydrofolate. L-Methionyl-tRNA + 10-Formyltetrahydrofolate <=> Tetrahydrofolate + N-Formylmethionyl-tRNA (R03940, EC 2.1.2.9). Catalysed by methionyl-tRNA formyltransferase: J0916_05065.
Tetrahydrofolate <=> 5,10-Methenyltetrahydrofolate. 5'-Phosphoribosylglycinamide + 5,10-Methenyltetrahydrofolate + H2O <=> 5'-Phosphoribosyl-N-formylglycinamide + Tetrahydrofolate (R04326, EC 2.1.2.2). Catalysed by phosphoribosylglycinamide formyltransferase 1: J0916_01800.
Folate <=> Tetrahydrofolate. Tetrahydrofolate + 2 NADP+ <=> Folate + 2 NADPH + 2 H+ (R00940, EC 1.5.1.3). Catalysed by dihydrofolate reductase: J0916_12425.
Dihydrofolate <=> Folate. Dihydrofolate + NADP+ <=> Folate + NADPH + H+ (R02236, EC 1.5.1.3). Catalysed by dihydrofolate reductase: J0916_12425.
L-Methionine <=> Methanethiol. O-Acetyl-L-homoserine + Methanethiol <=> L-Methionine + Acetate (R00651, EC 2.5.1.49). Catalysed by O-acetylhomoserine (thiol)-lyase: J0916_03205.
Thiosulfate <=> Sulfite. Thiosulfate + Cyanide ion <=> Sulfite + Thiocyanate (R01931, EC 2.8.1.1). Catalysed by thiosulfate/3-mercaptopyruvate sulfurtransferase: J0916_04995, J0916_09770.
Adenosine <=> Adenine. Adenosine + Orthophosphate <=> Adenine + alpha-D-Ribose 1-phosphate (R01561, EC 2.4.2.1). Catalysed by purine-nucleoside phosphorylase: J0916_02650.
AMP <=> Adenine. AMP + Diphosphate <=> Adenine + 5-Phospho-alpha-D-ribose 1-diphosphate (R00190, EC 2.4.2.7). Catalysed by adenine phosphoribosyltransferase: J0916_04180.
ATP <=> 3',5'-Cyclic AMP. ATP <=> 3',5'-Cyclic AMP + Diphosphate (R00089, EC 4.6.1.1). Catalysed by adenylate cyclase: J0916_02935.
dATP <=> dADP. dATP + Pyruvate <=> dADP + Phosphoenolpyruvate (R01138, EC 2.7.1.40). Catalysed by pyruvate kinase: pyk.
dAMP <=> Deoxyadenosine. dAMP + H2O <=> Deoxyadenosine + Orthophosphate (R02088, EC 3.1.3.5). Catalysed by 5'-nucleotidase: J0916_13770.
Deoxyadenosine <=> Deoxyinosine. Deoxyadenosine + H2O <=> Deoxyinosine + Ammonia (R02556, EC 3.5.4.4). Catalysed by adenosine deaminase: J0916_02045.
Deoxyadenosine <=> Adenine. Deoxyadenosine + Orthophosphate <=> Adenine + 2-Deoxy-D-ribose 1-phosphate (R02557, EC 2.4.2.1). Catalysed by purine-nucleoside phosphorylase: J0916_02650.
Methanesulfonic acid <=> Sulfite. Methanesulfonic acid + Reduced FMN + Oxygen <=> FMN + Sulfite + H2O + Formaldehyde (R10206, EC 1.14.14.34, 1.14.14.5). Catalysed by FMN reductase: J0916_01645.
L-Methionine <=> Methanethiol. L-Methionine + H2O <=> Methanethiol + Ammonia + 2-Oxobutanoate (R00654, EC 4.4.1.11). Catalysed by methionine-gamma-lyase: J0916_16345.
1-(5'-Phosphoribosyl)-5-amino-4-imidazolecarboxamide <=> 5-Amino-4-imidazolecarboxyamide. 1-(5'-Phosphoribosyl)-5-amino-4-imidazolecarboxamide + Diphosphate <=> 5-Amino-4-imidazolecarboxyamide + 5-Phospho-alpha-D-ribose 1-diphosphate (R04378, EC 2.4.2.7). Catalysed by adenine phosphoribosyltransferase: J0916_04180.
Inosine <=> Hypoxanthine. Inosine + H2O <=> Hypoxanthine + D-Ribose (R01770, EC 3.2.2.2). Catalysed by inosine/uridine nucleosidase: J0916_14160.
Hypoxanthine <=> Adenine. Adenine + H2O <=> Hypoxanthine + Ammonia (R01244, EC 3.5.4.2). Catalysed by adenine deaminase: J0916_14580.
Hypoxanthine <=> Deoxyinosine. Deoxyinosine + Orthophosphate <=> Hypoxanthine + 2-Deoxy-D-ribose 1-phosphate (R02748, EC 2.4.2.1). Catalysed by purine-nucleoside phosphorylase: J0916_02650.
IMP <=> Hypoxanthine. IMP + Diphosphate <=> Hypoxanthine + 5-Phospho-alpha-D-ribose 1-diphosphate (R01132, EC 2.4.2.8). Catalysed by hypoxanthine phosphoribosyltransferase: hpt.
IMP <=> GMP. IMP + Ammonia + NADP+ <=> GMP + NADPH + H+ (R01134, EC 1.7.1.7). Catalysed by GMP reductase: J0916_09870.
Dimethylallyl diphosphate <=> tRNA containing 6-isopentenyladenosine. Dimethylallyl diphosphate + tRNA adenine <=> Diphosphate + tRNA containing 6-isopentenyladenosine (R01122, EC 2.5.1.75). Catalysed by tRNA dimethylallyltransferase: miaA (J0916_03825).
3-Methyl-2-oxobutanoic acid <=> L-Valine. L-Valine + Pyruvate <=> 3-Methyl-2-oxobutanoic acid + L-Alanine (R01215, EC 2.6.1.66). Catalysed by alanine-synthesizing transaminase: J0916_07100, J0916_11365.
3-Methyl-2-oxobutanoic acid <=> [Dihydrolipoyllysine-residue (2-methylpropanoyl)transferase] S-(2-methylpropanoyl)dihydrolipoyllysine. 3-Methyl-2-oxobutanoic acid + Enzyme N6-(lipoyl)lysine <=> [Dihydrolipoyllysine-residue (2-methylpropanoyl)transferase] S-(2-methylpropanoyl)dihydrolipoyllysine + CO2 (R01701, EC 1.2.4.4). Catalysed by 2-oxoisovalerate dehydrogenase E1 component subunit alpha: pdhA, J0916_12960; 2-oxoisovalerate dehydrogenase E1 component subunit beta: J0916_03510, J0916_12955, J0916_15245.
2-Oxobutanoate <=> 2-(alpha-Hydroxypropyl)thiamine diphosphate. 2-Oxobutanoate + Thiamin diphosphate <=> 2-(alpha-Hydroxypropyl)thiamine diphosphate + CO2 (R10996, EC 1.2.4.4). Catalysed by 2-oxoisovalerate dehydrogenase E1 component subunit alpha: pdhA, J0916_12960; 2-oxoisovalerate dehydrogenase E1 component subunit beta: J0916_03510, J0916_12955, J0916_15245.
2-(alpha-Hydroxypropyl)thiamine diphosphate <=> Enzyme N6-(S-propyldihydrolipoyl)lysine. 2-(alpha-Hydroxypropyl)thiamine diphosphate + Enzyme N6-(lipoyl)lysine <=> Enzyme N6-(S-propyldihydrolipoyl)lysine + Thiamin diphosphate (R10997, EC 1.2.4.4). Catalysed by 2-oxoisovalerate dehydrogenase E1 component subunit alpha: pdhA, J0916_12960; 2-oxoisovalerate dehydrogenase E1 component subunit beta: J0916_03510, J0916_12955, J0916_15245.
(S)-3-Methyl-2-oxopentanoic acid <=> [Dihydrolipoyllysine-residue (2-methylpropanoyl)transferase] S-(2-methylbutanoyl)dihydrolipoyllysine. (S)-3-Methyl-2-oxopentanoic acid + Enzyme N6-(lipoyl)lysine <=> [Dihydrolipoyllysine-residue (2-methylpropanoyl)transferase] S-(2-methylbutanoyl)dihydrolipoyllysine + CO2 (R04225, EC 1.2.4.4). Catalysed by 2-oxoisovalerate dehydrogenase E1 component subunit alpha: pdhA, J0916_12960; 2-oxoisovalerate dehydrogenase E1 component subunit beta: J0916_03510, J0916_12955, J0916_15245.
(S)-2-Methylbutanoyl-CoA <=> [Dihydrolipoyllysine-residue (2-methylpropanoyl)transferase] S-(2-methylbutanoyl)dihydrolipoyllysine. (S)-2-Methylbutanoyl-CoA + Enzyme N6-(dihydrolipoyl)lysine <=> CoA + [Dihydrolipoyllysine-residue (2-methylpropanoyl)transferase] S-(2-methylbutanoyl)dihydrolipoyllysine (R03174, EC 2.3.1.168). Catalysed by 2-oxoisovalerate dehydrogenase E2 component (dihydrolipoyl transacylase): J0916_03515, J0916_12950, J0916_15250.
D-Fructose <=> D-Fructose 6-phosphate. ATP + D-Fructose <=> ADP + D-Fructose 6-phosphate (R00760, EC 2.7.1.4). Catalysed by fructokinase: J0916_14325.
D-Fructose 1-phosphate <=> Glycerone phosphate. D-Fructose 1-phosphate <=> Glycerone phosphate + D-Glyceraldehyde (R02568, EC 4.1.2.13). Catalysed by fructose-bisphosphate aldolase, class II: fbaA.
D-Fructose 1-phosphate <=> D-Fructose 1,6-bisphosphate. ATP + D-Fructose 1-phosphate <=> ADP + D-Fructose 1,6-bisphosphate (R13203, EC 2.7.1.56). Catalysed by 1-phosphofructokinase: J0916_14010.
D-Fructose <=> D-Fructose 1-phosphate. Protein N(pi)-phospho-L-histidine + D-Fructose <=> Protein histidine + D-Fructose 1-phosphate (R03232, EC 2.7.1.202). Catalysed by fructose PTS system EIIA component: J0916_11830; fructose PTS system EIIBC or EIIC component: J0916_14015.
beta-D-Glucose <=> beta-D-Glucose 6-phosphate. ATP + beta-D-Glucose <=> ADP + beta-D-Glucose 6-phosphate (R01600, EC 2.7.1.2). Catalysed by glucokinase: J0916_00705, J0916_03070, J0916_04475, J0916_16495.
beta-D-Glucose <=> beta-D-Glucose 6-phosphate. Polyphosphate + beta-D-Glucose <=> Polyphosphate + beta-D-Glucose 6-phosphate (R02187, EC 2.7.1.63). Catalysed by polyphosphate glucokinase: J0916_04640.
alpha-D-Glucose 6-phosphate <=> alpha-D-Glucose. Protein N(pi)-phospho-L-histidine + D-Glucose <=> Protein histidine + alpha-D-Glucose 6-phosphate (R02738, EC 2.7.1.199). Catalysed by sugar PTS system EIIA component: J0916_11580; glucose PTS system EIICB or EIICBA component: J0916_11585.
CTP <=> CMP. CTP + H2O <=> CMP + Diphosphate (R00515, EC 3.6.1.-). Catalysed by nucleoside triphosphate pyrophosphatase: maf (J0916_02730).
CMP <=> Cytidine. CMP + H2O <=> Cytidine + Orthophosphate (R00511, EC 3.1.3.5). Catalysed by 5'-nucleotidase: J0916_13770.
Cytidine <=> Uridine. Cytidine + H2O <=> Uridine + Ammonia (R01878, EC 3.5.4.5). Catalysed by cytidine deaminase: J0916_02030.
Uridine <=> Uracil. Uridine + H2O <=> Uracil + D-Ribose (R01080, EC 3.2.2.3). Catalysed by inosine/uridine nucleosidase: J0916_14160.
dCTP <=> dUTP. dCTP + H2O <=> dUTP + Ammonia (R02325, EC 3.5.4.13). Catalysed by dCTP deaminase: J0916_00115, dcd (J0916_00120), J0916_15525.
dUDP <=> dUMP. ATP + dUMP <=> ADP + dUDP (R02098, EC 2.7.4.9). Catalysed by dTMP kinase: J0916_16780.
L-Serine <=> D-Serine (R00589, EC 5.1.1.10). Catalysed by amino-acid racemase: J0916_01555.
L-Serine <=> Dehydroalanine. L-Serine <=> Dehydroalanine + H2O (R00590, EC 4.3.1.17). Catalysed by L-serine dehydratase: J0916_09950.
L-Serine <=> L-Cysteine. L-Serine + Hydrogen sulfide <=> L-Cysteine + H2O (R00891, EC 4.2.1.22). Catalysed by cystathionine beta-synthase: J0916_12585.
L-Serine <=> 5,10-Methylenetetrahydromethanopterin. L-Serine + 5,6,7,8-Tetrahydromethanopterin <=> 5,10-Methylenetetrahydromethanopterin + Glycine + H2O (R09099, EC 2.1.2.1). Catalysed by glycine hydroxymethyltransferase: J0916_01920.
D-Glycerate <=> 2-Hydroxy-3-oxopropanoate. D-Glycerate + NAD+ <=> 2-Hydroxy-3-oxopropanoate + NADH + H+ (R01745, EC 1.1.1.60). Catalysed by 2-hydroxy-3-oxopropionate reductase: J0916_00935.
D-Glycerate <=> 2-Hydroxy-3-oxopropanoate. D-Glycerate + NADP+ <=> 2-Hydroxy-3-oxopropanoate + NADPH + H+ (R01747, EC 1.1.1.60). Catalysed by 2-hydroxy-3-oxopropionate reductase: J0916_00935.
Chitin <=> N-Acetyl-D-glucosamine. Chitin + H2O <=> N-Acetyl-D-glucosamine + Chitin (R01206, EC 3.2.1.14). Catalysed by chitinase: J0916_15800, J0916_15805.
Chitin <=> Chitobiose. Chitin + H2O <=> Chitobiose + Chitin (R02334, EC 3.2.1.14). Catalysed by chitinase: J0916_15800, J0916_15805.
Chitobiose <=> N-Acetyl-D-glucosamine. Chitobiose + H2O <=> 2 N-Acetyl-D-glucosamine (R00022, EC 3.2.1.52). Catalysed by beta-N-acetylhexosaminidase: J0916_09960, J0916_13195.
Uroporphyrinogen I <=> Coproporphyrinogen I. Uroporphyrinogen I <=> Coproporphyrinogen I + 4 CO2 (R04972, EC 4.1.1.37). Catalysed by uroporphyrinogen decarboxylase: hemE.
Protoporphyrin <=> Magnesium protoporphyrin. ATP + Protoporphyrin + Magnesium cation + H2O <=> ADP + Orthophosphate + Magnesium protoporphyrin + 2 H+ (R03877, EC 6.6.1.1). Catalysed by magnesium chelatase subunit I: J0916_11595.
Heme <=> Heme O. Heme + H2O + trans,trans-Farnesyl diphosphate <=> Heme O + Diphosphate (R07411, EC 2.5.1.141). Catalysed by heme o synthase: J0916_06910.
Heme O <=> Heme A. Heme O + H2O + 2 Acceptor <=> Heme A + 2 Reduced acceptor (R07412, EC 1.17.99.9). Catalysed by heme a synthase: J0916_06900.
Heme <=> Biliverdin. Heme + 6 Reduced ferredoxin + 3 Oxygen + 6 H+ <=> Biliverdin + Fe2+ + CO + 6 Oxidized ferredoxin + 3 H2O (R11579, EC 1.14.15.20). Catalysed by heme oxygenase (biliverdin-producing, ferredoxin): J0916_15285.
Hydroxyproline <=> L-1-Pyrroline-3-hydroxy-5-carboxylate. Hydroxyproline + NAD+ <=> L-1-Pyrroline-3-hydroxy-5-carboxylate + NADH + H+ (R03291, EC 1.5.1.2). Catalysed by pyrroline-5-carboxylate reductase: proC.
Hydroxyproline <=> L-1-Pyrroline-3-hydroxy-5-carboxylate. Hydroxyproline + NADP+ <=> L-1-Pyrroline-3-hydroxy-5-carboxylate + NADPH + H+ (R03293, EC 1.5.1.2). Catalysed by pyrroline-5-carboxylate reductase: proC.
L-Proline <=> D-Proline (R01255, EC 5.1.1.4). Catalysed by proline racemase: J0916_14345.
alpha-D-Ribose 1-phosphate <=> D-Ribose 5-phosphate (R01057, EC 5.4.2.2). Catalysed by phosphoglucomutase: J0916_14285.
UMP <=> UTP. UTP + H2O <=> UMP + Diphosphate (R00662, EC 3.6.1.-). Catalysed by nucleoside triphosphate pyrophosphatase: maf.
UMP <=> Uridine. UMP + H2O <=> Uridine + Orthophosphate (R00963, EC 3.1.3.5). Catalysed by 5'-nucleotidase: J0916_13770.
UMP <=> Uracil. UMP + Diphosphate <=> Uracil + 5-Phospho-alpha-D-ribose 1-diphosphate (R00966, EC 2.4.2.9). Catalysed by uracil phosphoribosyltransferase: upp (J0916_16455); pyrimidine operon attenuation protein / uracil phosphoribosyltransferase: pyrR (J0916_07590).
Thiamin diphosphate <=> Thiamin monophosphate. Thiamin diphosphate + H2O <=> Thiamin monophosphate + Orthophosphate (R00615, EC 3.6.1.-). Catalysed by ribosome biogenesis GTPase / thiamine phosphate phosphatase: rsgA.
Inositol 1-phosphate <=> myo-Inositol. Inositol 1-phosphate + H2O <=> myo-Inositol + Orthophosphate (R01185, EC 3.1.3.25). Catalysed by myo-inositol-1(or 4)-monophosphatase: J0916_02970.
2-Polyprenyl-6-methoxy-1,4-benzoquinone <=> 2-Polyprenyl-3-methyl-6-methoxy-1,4-benzoquinone. 2-Polyprenyl-6-methoxy-1,4-benzoquinone + S-Adenosyl-L-methionine <=> 2-Polyprenyl-3-methyl-6-methoxy-1,4-benzoquinone + S-Adenosyl-L-homocysteine (R08774). Catalysed by demethylmenaquinone methyltransferase / 2-methoxy-6-polyprenyl-1,4-benzoquinol methylase: J0916_15760.
Links Ubiquinol and Ubiquinone. 2 Ubiquinol + Oxygen + 4 H+ <=> 2 Ubiquinone + 2 H2O + 4 H+ (R11325, EC 7.1.1.7). Catalysed by cytochrome bd ubiquinol oxidase subunit I: J0916_04800; cytochrome bd ubiquinol oxidase subunit II: cydB (J0916_04805).
meso-2,6-Diaminoheptanedioate <=> UDP-N-acetylmuramoyl-L-alanyl-gamma-D-glutamyl-meso-2,6-diaminopimelate. ATP + UDP-N-acetylmuramoyl-L-alanyl-D-glutamate + meso-2,6-Diaminoheptanedioate <=> ADP + Orthophosphate + UDP-N-acetylmuramoyl-L-alanyl-gamma-D-glutamyl-meso-2,6-diaminopimelate (R02788, EC 6.3.2.13). Catalysed by UDP-N-acetylmuramoyl-L-alanyl-D-glutamate--2,6-diaminopimelate ligase: J0916_04540.
UDP-N-acetylmuramoyl-L-alanyl-gamma-D-glutamyl-meso-2,6-diaminopimelate <=> UDP-N-acetylmuramoyl-L-alanyl-D-glutamyl-6-carboxy-L-lysyl-D-alanyl-D-alanine. ATP + UDP-N-acetylmuramoyl-L-alanyl-gamma-D-glutamyl-meso-2,6-diaminopimelate + D-Alanyl-D-alanine <=> ADP + Orthophosphate + UDP-N-acetylmuramoyl-L-alanyl-D-glutamyl-6-carboxy-L-lysyl-D-alanyl-D-alanine (R04617, EC 6.3.2.10). Catalysed by UDP-N-acetylmuramoyl-tripeptide--D-alanyl-D-alanine ligase: J0916_04545.
Undecaprenyl-diphospho-N-acetylmuramoyl-L-alanyl-D-glutamyl-meso-2,6-diaminopimeloyl-D-alanyl-D-alanine <=> Undecaprenyl-diphospho-N-acetylmuramoyl-(N-acetylglucosamine)-L-alanyl-D-glutamyl-meso-2,6-diaminopimeloyl-D-alanyl-D-alanine. Undecaprenyl-diphospho-N-acetylmuramoyl-L-alanyl-D-glutamyl-meso-2,6-diaminopimeloyl-D-alanyl-D-alanine + UDP-N-acetyl-alpha-D-glucosamine <=> Undecaprenyl-diphospho-N-acetylmuramoyl-(N-acetylglucosamine)-L-alanyl-D-glutamyl-meso-2,6-diaminopimeloyl-D-alanyl-D-alanine + UDP (R05032, EC 2.4.1.227). Catalysed by UDP-N-acetylglucosamine--N-acetylmuramyl-(pentapeptide) pyrophosphoryl-undecaprenol N-acetylglucosamine transferase: murG (J0916_04565).
Sucrose <=> D-Glucose + D-Fructose. Sucrose + H2O <=> D-Fructose + D-Glucose (R00801, EC 3.2.1.20). Catalysed by alpha-glucosidase: J0916_00680, J0916_11990, J0916_16910.
alpha,alpha-Trehalose <=> D-Glucose. alpha,alpha-Trehalose + Orthophosphate <=> D-Glucose + beta-D-Glucose 1-phosphate (R02727, EC 2.4.1.64). Catalysed by alpha,alpha-trehalose phosphorylase: J0916_06185.
UDP-glucose <=> alpha,alpha'-Trehalose 6-phosphate. UDP-glucose + alpha-D-Glucose 6-phosphate <=> UDP + alpha,alpha'-Trehalose 6-phosphate (R02737, EC 2.4.1.15). Catalysed by trehalose 6-phosphate synthase: J0916_16935.
Cellobiose <=> D-Glucose. Cellobiose + H2O <=> 2 D-Glucose (R00306, EC 3.2.1.21). Catalysed by beta-glucosidase: J0916_09710.
Cellodextrin <=> Cellobiose. Cellodextrin + (n-2) H2O <=> (n-2) D-Glucose + Cellobiose (R02887, EC 3.2.1.21). Catalysed by beta-glucosidase: J0916_09710.
beta-D-Glucoside <=> D-Glucose. beta-D-Glucoside + H2O <=> D-Glucose + ROH (R03527, EC 3.2.1.21). Catalysed by beta-glucosidase: J0916_09710.
D-Glucuronolactone <=> D-Glucarate. D-Glucuronolactone + NAD+ + 2 H2O <=> D-Glucarate + NADH + H+ (R02957, EC 1.2.1.3). Catalysed by aldehyde dehydrogenase (NAD+): J0916_01090, J0916_07875, J0916_16665.
2,5-Dioxopentanoate <=> 2-Oxoglutarate. 2,5-Dioxopentanoate + NAD+ + H2O <=> 2-Oxoglutarate + NADH + H+ (R11768, EC 1.2.1.-). Catalysed by alpha-ketoglutaric semialdehyde dehydrogenase: J0916_08305.
O-Succinyl-L-homoserine <=> 2-Oxobutanoate. O-Succinyl-L-homoserine + H2O <=> 2-Oxobutanoate + Succinate + Ammonia (R00999, EC 2.5.1.48). Catalysed by cystathionine gamma-synthase: J0916_12580, J0916_16785.
O-Succinyl-L-homoserine <=> L-Homocysteine. O-Succinyl-L-homoserine + Hydrogen sulfide <=> L-Homocysteine + Succinate (R01288, EC 2.5.1.48). Catalysed by cystathionine gamma-synthase: J0916_12580, J0916_16785.
Indole-3-acetaldehyde <=> Indole-3-acetate. Indole-3-acetaldehyde + NAD+ + H2O <=> Indole-3-acetate + NADH + H+ (R02678, EC 1.2.1.3). Catalysed by aldehyde dehydrogenase (NAD+): J0916_01090, J0916_07875, J0916_16665.
Phenylacetyl-CoA <=> Phenylacetic acid. Phenylacetyl-CoA + H2O <=> Phenylacetic acid + CoA (R09840, EC 3.1.2.-). Catalysed by acyl-CoA thioesterase: paaI (J0916_13110).
L-Formylkynurenine <=> Formylanthranilate. L-Formylkynurenine + H2O <=> Formylanthranilate + L-Alanine (R03936, EC 3.7.1.3). Catalysed by kynureninase: J0916_08810.
Anthranilate <=> L-Kynurenine. L-Kynurenine + H2O <=> Anthranilate + L-Alanine (R00987, EC 3.7.1.3). Catalysed by kynureninase: J0916_08810.
3-Hydroxyanthranilate <=> Cinnavalininate. 2 3-Hydroxyanthranilate + 4 Oxygen <=> Cinnavalininate + 2 Superoxide + 2 Hydrogen peroxide + 2 H+ (R02670, EC 1.11.1.6). Catalysed by catalase: J0916_12685.
Nicotinate D-ribonucleotide <=> Nicotinate. Nicotinate D-ribonucleotide + Diphosphate + ADP + Orthophosphate <=> Nicotinate + 5-Phospho-alpha-D-ribose 1-diphosphate + ATP + H2O + H+ (R01724, EC 6.3.4.21). Catalysed by nicotinate phosphoribosyltransferase: J0916_09495.
Nicotinate <=> Nicotinamide. Nicotinamide + H2O <=> Nicotinate + Ammonia (R01268, EC 3.5.1.19). Catalysed by nicotinamidase/pyrazinamidase: J0916_09500.
Nicotinate D-ribonucleotide <=> Nicotinate D-ribonucleoside. Nicotinate D-ribonucleotide + H2O <=> Nicotinate D-ribonucleoside + Orthophosphate (R03346, EC 3.1.3.5). Catalysed by 5'-nucleotidase: J0916_13770.
Nicotinate D-ribonucleoside <=> Nicotinate. Nicotinate D-ribonucleoside + Orthophosphate <=> Nicotinate + alpha-D-Ribose 1-phosphate + H+ (R02295, EC 2.4.2.1). Catalysed by purine-nucleoside phosphorylase: J0916_02650.
NAD+ <=> NADP+. ATP + NAD+ <=> ADP + NADP+ (R00104, EC 2.7.1.23). Catalysed by NAD+ kinase: J0916_04240.
dGDP <=> dGTP. dGTP + Pyruvate <=> dGDP + Phosphoenolpyruvate (R01858, EC 2.7.1.40). Catalysed by pyruvate kinase: pyk.
dGDP <=> dGMP. ATP + dGMP <=> ADP + dGDP (R02090, EC 2.7.4.8). Catalysed by guanylate kinase: gmk.
Links Enzyme N6-(lipoyl)lysine + 4-Methyl-2-oxopentanoate and [Dihydrolipoyllysine-residue (2-methylpropanoyl)transferase] S-(3-methylbutanoyl)dihydrolipoyllysine. 4-Methyl-2-oxopentanoate + Enzyme N6-(lipoyl)lysine <=> [Dihydrolipoyllysine-residue (2-methylpropanoyl)transferase] S-(3-methylbutanoyl)dihydrolipoyllysine + CO2 (R01702, EC 1.2.4.4). Catalysed by 2-oxoisovalerate dehydrogenase E1 component subunit alpha: pdhA, J0916_12960; 2-oxoisovalerate dehydrogenase E1 component subunit beta: J0916_03510, J0916_12955, J0916_15245.
L-Alanine <=> Pyruvate. L-Alanine + NAD+ + H2O <=> Pyruvate + Ammonia + NADH + H+ (R00396, EC 1.4.1.1). Catalysed by alanine dehydrogenase: ald (J0916_15260).
L-Alanine <=> D-Alanine (R00401, EC 5.1.1.1). Catalysed by alanine racemase: alr (J0916_11970).
L-Arginine <=> D-Arginine (R00567, EC 5.1.1.10). Catalysed by amino-acid racemase: J0916_01555.

This pathway is Metabolic pathways - Arthrobacter polaris.
KEGG pathway apoa01100
